One subsystem of Path2Models BMID000000141502, a genome-scale metabolic model of Escherichia coli O139:H28 (strain E24377A / ETEC): 30 reactions and 36 genes.
The model assigns no subsystems; reactions are grouped by the KEGG pathway of their KEGG reaction, so a group may be only a fragment of its pathway. Arrows are two-way because the pipeline did not curate directions.

1. 4-(2-carboxyphenyl)-4-oxobutanoyl-CoA dehydratase (cyclizing), EC 4.1.3.36
   H2O + 1,4-dihydroxy-2-naphthoyl-CoA(4-) ⇌ H(+) + 4-(2'-carboxyphenyl)-4-oxobutyryl-CoA  (intracellular)
   Genes: EcE24377A_2558 or MetaCyc_GH7P_2540_MONOMER
   KEGG R07263

2. O-Succinylbenzoate:CoA ligase (AMP-forming), EC 6.2.1.26
   diphosphate(3-) + AMP + 4-(2'-carboxyphenyl)-4-oxobutyryl-CoA ⇌ CoA + 2-succinatobenzoate + ATP  (intracellular)
   Genes: EcE24377A_2556 or MetaCyc_GH7P_2538_MONOMER
   KEGG R04030

3. (1R,6R)-6-hydroxy-2-succinylcyclohexa-2,4-diene-1-carboxylate hydrolyase (2-succinylbenzoate-forming), EC 4.2.1.113
   2-succinatobenzoate + H2O ⇌ (1R,6R)-2-(3-carboxylatopropanoyl)-6-hydroxycyclohexa-2,4-diene-1-carboxylate  (intracellular)
   Genes: EcE24377A_2557 or MetaCyc_GH7P_2539_MONOMER
   KEGG R04031

4. 2-succinyl-6-hydroxy-2,4-cyclohexadiene-1-carboxylate synthase, EC 4.2.99.20
   (1R,6R)-2-(3-carboxylatopropanoyl)-6-hydroxycyclohexa-2,4-diene-1-carboxylate + pyruvate ⇌ 2-succinyl-5-enolpyruvyl-6-hydroxy-3-cyclohexene-1-carboxylate  (intracellular)
   Genes: EcE24377A_2559 or MetaCyc_GH7P_2541_MONOMER
   KEGG R08166

5. 2-succinyl-5-enolpyruvyl-6-hydroxy-3-cyclohexene-1-carboxylate synthase, EC 2.2.1.9
   H(+) + 2-oxoglutarate + isochorismate(2-) ⇌ CO(2) + 2-succinyl-5-enolpyruvyl-6-hydroxy-3-cyclohexene-1-carboxylate  (intracellular)
   Genes: EcE24377A_2560 or MetaCyc_GH7P_2542_MONOMER
   KEGG R08165

6. 4-hydroxy-3-polyprenylbenzoate carboxy-lyase, EC 4.1.1.-
   H(+) + 4-Hydroxy-3-polyprenylbenzoate ⇌ CO(2) + 2-Polyprenylphenol  (intracellular)
   Genes: EcE24377A_2605 or EcE24377A_3040 or EcE24377A_4362
   KEGG R04985

7. 2-polyprenylphenol,NADPH:oxygen oxidoreductase (6-hydroxylating)
   H2O + NADP(+) + 2-Polyprenyl-6-hydroxyphenol ⇌ H(+) + dioxygen + 2-Polyprenylphenol + NADPH  (intracellular)
   Genes: EcE24377A_4356
   KEGG R08768

8. R04987, EC 1.14.13.-
   3-(all-trans-octaprenyl)benzene-1,2-diol + H2O + NADP(+) ⇌ H(+) + 2-octaprenylphenol + dioxygen + NADPH  (intracellular)
   Genes: EcE24377A_4356 or MetaCyc_GH7P_4334_MONOMER
   KEGG R04987

9. 3-octaprenyl-4-hydroxybenzoate carboxy-lyase, EC 4.1.1.-
   H(+) + 4-hydroxy-3-octaprenylbenzoate ⇌ CO(2) + 2-octaprenylphenol  (intracellular)
   Genes: EcE24377A_2605 or EcE24377A_3040 or EcE24377A_4362 or MetaCyc_GH7P_2586_MONOMER or MetaCyc_GH7P_4340_MONOMER
   KEGG R04986

10. all-trans-polyprenyl diphosphate:1,4-dihydroxy-2-naphthoate polyprenyltransferase, EC 2.5.1.74
   1,4-dihydroxy-2-naphthoate + all-trans-Octaprenyl diphosphate ⇌ diphosphate(3-) + CO(2) + 2-Demethylmenaquinone  (intracellular)
   Genes: EcE24377A_4466
   KEGG R05617

11. S-adenosyl-L-methione:demethylmenaquinone methyltransferase, EC 2.1.1.163
   H(+) + S-adenosyl-L-homocysteine + Menaquinone ⇌ S-adenosyl-L-methionine + 2-Demethylmenaquinone  (intracellular)
   Genes: EcE24377A_4354
   KEGG R04993

12. S-adenosyl-L-methionine:3-polyprenylcatechol 1-O-methyltransferase, EC 2.1.1.222
   H(+) + S-adenosyl-L-homocysteine + 2-Polyprenyl-6-methoxyphenol ⇌ S-adenosyl-L-methionine + 2-Polyprenyl-6-hydroxyphenol  (intracellular)
   Genes: EcE24377A_2527
   KEGG R08769

13. S-adenosyl-L-methionine:3-(all-trans-octaprenyl)benzene-1,2-diol 2-O-methyltransferase, EC 2.1.1.222, 2.1.1.64
   H(+) + 2-methoxy-6-(all-trans-octaprenyl)phenol + S-adenosyl-L-homocysteine ⇌ S-adenosyl-L-methionine + 3-(all-trans-octaprenyl)benzene-1,2-diol  (intracellular)
   Genes: EcE24377A_2527 or MetaCyc_GH7P_2509_MONOMER
   KEGG R04988

14. R08781, EC 2.1.1.114, 2.1.1.64
   S-adenosyl-L-homocysteine + Ubiquinone ⇌ S-adenosyl-L-methionine + 2-Polyprenyl-3-methyl-5-hydroxy-6-methoxy-1,4-benzoquinone  (intracellular)
   Genes: EcE24377A_2527
   KEGG R08781

15. R08775, EC 1.14.13.-
   H2O + NADP(+) + 2-Polyprenyl-3-methyl-5-hydroxy-6-methoxy-1,4-benzoquinone ⇌ H(+) + dioxygen + NADPH + 2-Polyprenyl-3-methyl-6-methoxy-1,4-benzoquinone  (intracellular)
   Genes: EcE24377A_0692
   KEGG R08775

16. R08774, EC 2.1.1.201
   S-adenosyl-L-homocysteine + 2-Polyprenyl-3-methyl-6-methoxy-1,4-benzoquinone ⇌ S-adenosyl-L-methionine + 2-Polyprenyl-6-methoxy-1,4-benzoquinone  (intracellular)
   Genes: EcE24377A_4354
   KEGG R08774

17. R08773, EC 1.14.13.-
   H2O + 2-Polyprenyl-6-methoxy-1,4-benzoquinone ⇌ dioxygen + 2-Polyprenyl-6-methoxyphenol  (intracellular)
   Genes: EcE24377A_3235
   KEGG R08773

18. R04989, EC 1.14.13.-
   2-methoxy-6-(all-trans-octaprenyl)phenol + dioxygen + NADPH ⇌ 6-methoxy-2-octaprenyl-1,4-benzoquinone + H2O + NADP(+)  (intracellular)
   Genes: EcE24377A_3235
   KEGG R04989

19. methyltransferase, EC 2.1.1.163, 2.1.1.201
   H(+) + S-adenosyl-L-homocysteine + 2-Octaprenyl-3-methyl-6-methoxy-1,4-benzoquinone ⇌ S-adenosyl-L-methionine + 6-methoxy-2-octaprenyl-1,4-benzoquinone  (intracellular)
   Genes: EcE24377A_4354
   KEGG R04990

20. R05614, EC 2.1.1.64
   H(+) + S-adenosyl-L-homocysteine + Ubiquinone-8 ⇌ S-adenosyl-L-methionine + 5-hydroxy-6-methoxy-3-methyl-2-octaprenyl-1,4-benzoquinone  (intracellular)
   Genes: EcE24377A_2527
   KEGG R05614

21. 2-Octaprenyl-3-methyl-6-methoxy-1,4-benzoquinone ,NADPH2:oxygen oxidoreductase, EC 1.14.13.-
   H2O + NADP(+) + 5-hydroxy-6-methoxy-3-methyl-2-octaprenyl-1,4-benzoquinone ⇌ H(+) + dioxygen + NADPH + 2-Octaprenyl-3-methyl-6-methoxy-1,4-benzoquinone  (intracellular)
   Genes: EcE24377A_0692
   KEGG R06146

22. 4-Hydroxyphenylpyruvate:oxygen oxidoreductase (hydroxylating,decarboxylating), EC 1.13.11.27
   CO(2) + homogentisate ⇌ 3-(4-hydroxyphenyl)pyruvate + dioxygen  (intracellular)
   KEGG R02521

23. L-tyrosine:2-oxoglutarate aminotransferase, EC 2.6.1.1, 2.6.1.5, 2.6.1.57, 2.6.1.9
   2-oxoglutarate + L-tyrosine zwitterion ⇌ 3-(4-hydroxyphenyl)pyruvate + L-glutamate  (intracellular)
   Genes: EcE24377A_1027 or EcE24377A_2312 or EcE24377A_4606 or MetaCyc_GH7P_4587_MONOMER
   KEGG R00734

24. R06859, EC 2.1.1.163
   H(+) + Phylloquinone + S-adenosyl-L-homocysteine ⇌ S-adenosyl-L-methionine + demethylphylloquinone  (intracellular)
   Genes: EcE24377A_4354
   KEGG R06859

25. R06858, EC 2.5.1.-
   1,4-dihydroxy-2-naphthoate + Phytyl diphosphate ⇌ diphosphate(3-) + CO(2) + demethylphylloquinone  (intracellular)
   Genes: EcE24377A_4466
   KEGG R06858

26. Polyisopentenylpyrolinate:4-hydroxybenzoate nonaprenyltransferase, EC 2.5.1.-, 2.5.1.39
   H(+) + diphosphate(3-) + 4-Hydroxy-3-polyprenylbenzoate ⇌ 4-hydroxybenzoate + all-trans-Polyprenyl diphosphate  (intracellular)
   Genes: EcE24377A_4593
   KEGG R05000

27. chorismate pyruvate-lyase (4-hydroxybenzoate-forming), EC 4.1.3.40
   4-hydroxybenzoate + pyruvate ⇌ chorismate(2-)  (intracellular)
   Genes: EcE24377A_4592 or MetaCyc_GH7P_4573_MONOMER
   KEGG R01302

28. chorismate hydroxymutase, EC 5.4.4.2, 5.4.99.6
   chorismate(2-) ⇌ isochorismate(2-)  (intracellular)
   Genes: EcE24377A_0613 or EcE24377A_2562 or MetaCyc_GH7P_608_MONOMER or MetaCyc_GH7P_2543_MONOMER
   KEGG R01717

29. all-trans-octaprenyl-diphosphate:4-hydroxybenzoate 3-octaprenyltransferase, EC 2.5.1.-, 2.5.1.39
   4-hydroxybenzoate + all-trans-Octaprenyl diphosphate ⇌ diphosphate(3-) + 4-hydroxy-3-octaprenylbenzoate  (intracellular)
   Genes: EcE24377A_4593 or MetaCyc_GH7P_4574_MONOMER
   KEGG R05615

30. 1,4-dihydroxy-2-naphthoyl-CoA hydrolase, EC 3.1.2.28
   H2O + 1,4-dihydroxy-2-naphthoyl-CoA(4-) ⇌ H(+) + CoA + 1,4-dihydroxy-2-naphthoate  (intracellular)
   Genes: MetaCyc_GH7P_759_MONOMER
   KEGG R07262

Subsystem: Ubiquinone and other terpenoid-quinone biosynthesis